# Cardiolipin Biosynthesis CL(i-14:0/15:0/19:0/a-25:0) (SMP0312189, PW317847)

Organism: Mus musculus
Category: Metabolite Pathway / Metabolic
Propagated by homology from PW234797

## Summary
Cardiolipin (CL) is an important component of the inner mitochondrial membrane where it constitutes about 20% of the total lipid composition. It is essential for the optimal function of numerous enzymes that are involved in mitochondrial energy metabolism (Wikipedia). Cardiolipin biosynthesis occurs mainly in the mitochondria, but there also exists an alternative synthesis route for CDP-diacylglycerol that takes place in the endoplasmic reticulum. This second route may supplement this pathway. All membrane-localized enzymes are coloured dark green in the image. First, dihydroxyacetone phosphate (or glycerone phosphate) from glycolysis is used by the cytosolic enzyme glycerol-3-phosphate dehydrogenase [NAD(+)] to synthesize sn-glycerol 3-phosphate. Second, the mitochondrial outer membrane enzyme glycerol-3-phosphate acyltransferase esterifies an acyl-group to the sn-1 position of sn-glycerol 3-phosphate to form 1-acyl-sn-glycerol 3-phosphate (lysophosphatidic acid or LPA). Third, the enzyme 1-acyl-sn-glycerol-3-phosphate acyltransferase converts LPA into phosphatidic acid (PA or 1,2-diacyl-sn-glycerol 3-phosphate) by esterifying an acyl-group to the sn-2 position of the glycerol backbone. PA is then transferred to the inner mitochondrial membrane to continue cardiolipin synthesis. Fourth, magnesium-dependent phosphatidate cytidylyltransferase catalyzes the conversion of PA into CDP-diacylglycerol. Fifth, CDP-diacylglycerol--glycerol-3-phosphate 3-phosphatidyltransferase synthesizes phosphatidylglycerophosphate (PGP). Sixth, phosphatidylglycerophosphatase and protein-tyrosine phosphatase dephosphorylates PGP to form phosphatidylglycerol (PG). Last, cardiolipin synthase catalyzes the synthesis of cardiolipin by transferring a phosphatidyl group from a second CDP-diacylglycerol to PG. It requires a divalent metal cation cofactor.

## Reactions among these elements
1. Dihydroxyacetone phosphate + NADH => Glycerol 3-phosphate + NAD; catalyst: Glycerol-3-phosphate dehydrogenase [NAD(+)], cytoplasmic (Gpd1)
2. Isotetradecanoyl-CoA + Glycerol 3-phosphate => Coenzyme A + LysoPA(i-14:0/0:0); catalyst: Glycerol-3-phosphate acyltransferase

## Proteins
Glycerol-3-phosphate dehydrogenase [NAD(+)], cytoplasmic (Gpd1, P13707); Glycerol-3-phosphate dehydrogenase [NAD(+)], cytoplasmic (Gpd1, Q5DTS5); 1-Acyl-sn-glycerol-3-phosphate acyltransferase epsilon (Agpat5, Q9D1E8); 1-acyl-sn-glycerol-3-phosphate acyltransferase epsilon (Agpat5, Q8CGN6); Phosphatidate cytidylyltransferase 2 (Cds2, Q99L43); Phosphatidate cytidylyltransferase 2 (Cds2, Q6NSU1); CDP-diacylglycerol--glycerol-3-phosphate 3-phosphatidyltransferase, mitochondrial (Pgs1, Q8BHF7); CDP-diacylglycerol--glycerol-3-phosphate 3-phosphatidyltransferase, mitochondrial (Pgs1, Q8R4R7); Phosphatidylglycerophosphatase and protein-tyrosine phosphatase 1 (Ptpmt1, Q66GT5); Phosphatidylglycerophosphatase and protein-tyrosine phosphatase 1 (Ptpmt1, Q9D622); Glycerol-3-phosphate acyltransferase; Cardiolipin synthase

## Genes in the diagram
Gpam, Crls1

## Metabolites
Coenzyme A; Cytidine monophosphate; Cytidine triphosphate; Dihydroxyacetone phosphate; Glycerol 3-phosphate; Hydrogen Ion; Isotetradecanoyl-CoA; LysoPA(i-14:0/0:0); NAD; NADH; Pentadecanoyl-CoA; PG(16:0/16:0); Phosphate; Pyrophosphate; Water

## References
PMID 3027100, PMID 3755721, PMID 3015943, PMID 1721057, PMID 16682971, PMID 16141072